KBase model GCF_000007085.1: Valine, leucine and isoleucine biosynthesis
Organism: Caldanaerobacter subterraneus subsp. tengcongensis MB4
9 reactions and 8 genes.
The model file names no subsystems; reactions are grouped by the subsystem or pathway that their identifiers have in BiGG, VMH, KEGG or MetaCyc, so a group may be only a fragment of its pathway.

reaction | equation | compartment | EC | gene rule | PMID
rxn00902_c0: acetyl-CoA:3-methyl-2-oxobutanoate C-acetyltransferase (thioester-hydrolysing, carboxymethyl-forming) | H2O + Acetyl-CoA + 3-Methyl-2-oxobutanoate -> CoA + H+ + 2-Isopropylmalate | cytosol | 2.3.3.13, 4.1.3.12 | TTE_RS00085 | -
rxn02789_c0: 2-Isopropylmalate hydro-lyase | 2-Isopropylmalate <-> H2O + 2-Isopropylmaleate | cytosol | 4.2.1.33 | TTE_RS00095 or TTE_RS00090 or (TTE_RS00095 and TTE_RS00090) | -
rxn02811_c0: 3-Isopropylmalate hydro-lyase | 3-Isopropylmalate <-> H2O + 2-Isopropylmaleate | cytosol | 4.2.1.33 | TTE_RS00095 or TTE_RS00090 or (TTE_RS00095 and TTE_RS00090) | -
rxn03436_c0: (S)-2-Aceto-2-hydroxybutanoate:NADP+ oxidoreductase (isomerizing) | 2-Aceto-2-hydroxybutanoate <-> (R)-3-Hydroxy-3-methyl-2-oxopentanoate | cytosol | 1.1.1.86, 5.4.99.3 | TTE_RS00080 | -
rxn03435_c0: (R)-2,3-Dihydroxy-3-methylpentanoate:NADP+ oxidoreductase (isomerizing) | NADP + 2,3-Dihydroxy-3-methylvalerate <-> NADPH + H+ + (R)-3-Hydroxy-3-methyl-2-oxopentanoate | cytosol | 1.1.1.86 | TTE_RS00080 | -
rxn03062_c0: 3-Isopropylmalate:NAD+ oxidoreductase | NAD + 3-Isopropylmalate <-> NADH + H+ + 2-isopropyl-3-oxosuccinate | cytosol | 1.1.1.85 | TTE_RS00100 | -
rxn01573_c0: L-Isoleucine:NAD+ oxidoreductase(deaminating) | H2O + NAD + L-Isoleucine <-> NADH + NH3 + H+ + 3MOP | cytosol | 1.4.1.9 | TTE_RS10490 and TTE_RS10495 | -
rxn03437_c0: (R)-2,3-Dihydroxy-3-methylpentanoate hydro-lyase | 2,3-Dihydroxy-3-methylvalerate -> H2O + 3MOP | cytosol | 4.2.1.9 | TTE_RS00105 | -
rxn03068_c0: (R)-2,3-Dihydroxy-3-methylbutanoate:NADP+ oxidoreductase (isomerizing) | NADP + 2,3-Dihydroxy-isovalerate <-> NADPH + H+ + 2-Oxo-3-hydroxyisovalerate | cytosol | 1.1.1.86 | TTE_RS00080 | -